Organism: Saccharomyces cerevisiae
Category: Metabolic

## Summary
The biosynthesis of cardiolipin (CL) begins in the endoplasmic reticulum. Glycerone phosphate interacts with an NADPH resulting in the release of NADP and glycerol 3-phosphate. Glycerol 3-phosphate reacts with glycerol-3-phosphate O-acyltransferase resulting in the release of 1-acyl-sn-glycerol 3-phosphate (lysophosphatidic acid or LysoPA). The resulting compound reacts with an acyl-CoA via lysophosphatidate acyltransferase, resulting in the release of a phosphatidic acid (PA or 1,2-diacyl-sn-glycerol 3-phosphate). Phosphatidic acid is transported to the mitochondrial outer membrane. Once in, it gets transported into the mitochondrial inner membrane. The phosphatidic acid reacts with cytidine triphosphate through a phosphatidate cytidyltransferase resulting in the release of a CDP-diacylglycerol (CDP-DG). The resulting compound reacts with a glycerol 3-phosphate through a CDP-diacylglycerol-glycerol-3-phosphate 3-phosphatidyltransferase resulting in the release of cytidine monophosphate and phosphatidylglycerophosphate (PGP). PGP reacts with phosphatidylglycerophosphatase GEP4 resulting in the release of phosphatidylglycerol (PG). PG reacts with a CDP-DG through a cardiolipin synthase resulting in the release of CL and cytidine monophosphate. Cardiolipin remodelling begins with the removal of an acyl chain to form 1-monolysocardiolipin (1-MLCL) via the lipase Cld1p. This is followed by the enzyme Taz1p transferring an acyl chain from a phospholipid (e.g. phosphatidylcholine) to reform cardiolipin.

## Reactions and transport
1. Hydrogen Ion + Glycerone phosphate + NADPH => NADP + Glycerol 3-phosphate
2. (2E)-Hexadecenoyl-CoA + Glycerol 3-phosphate => Coenzyme A + 1-palmitoylglycerol 3-phosphate; catalyst: Glycerol-3-phosphate O-acyltransferase (GPT2, SCT1)
3. Palmityl-CoA + 1-palmitoylglycerol 3-phosphate => Coenzyme A + PA(14:1(11Z)/18:1(9Z)); catalyst: oleoyl-CoA: lysophosphatidate acyltransferase (LOA1, ALE1, TGL4, SLC1, TGL5)
4. Transport: PA(14:1(11Z)/18:1(9Z)) [Endoplasmic Reticulum] => PA(14:1(11Z)/18:1(9Z)) [Mitochondrial Outer Membrane]; transporter: ERMES COMPLEX (MMM1, MDM12, MDM10, MDM34)
5. Transport: PA(14:1(11Z)/18:1(9Z)) [Mitochondrial Outer Membrane] => PA(14:1(11Z)/18:1(9Z)) [Inner Membrane]; transporter: Ups1/Mdm35p heterodimer (UPS1, MDM35)
6. Cytidine triphosphate + Hydrogen Ion + PA(14:1(11Z)/18:1(9Z)) => Pyrophosphate + CDP-DG(14:1(11Z)/18:1(9Z)); catalyst: Phosphatidate cytidylyltransferase (CDS1, TAM41); EC 2.7.7.41
7. CDP-DG(14:1(11Z)/18:1(9Z)) + Glycerol 3-phosphate => Cytidine monophosphate + Hydrogen Ion + PGP(14:1(11Z)/18:1(9Z)); catalyst: CDP-diacylglycerol--glycerol-3-phosphate 3-phosphatidyltransferase (PGS1); EC 2.7.8.5
8. Water + PGP(14:1(11Z)/18:1(9Z)) => PG(14:1(11Z)/18:1(9Z)) + Phosphate; catalyst: Phosphatidylglycerophosphatase GEP4, mitochondrial (GEP4); EC 3.1.3.27
9. CDP-DG(18:1(9Z)/20:1(13Z)) + PG(14:1(11Z)/18:1(9Z)) => Cytidine monophosphate + Hydrogen Ion + CL(14:1(11Z)/18:1(9Z)/18:1(9Z)/20:1(13Z)); catalyst: Cardiolipin synthase (CMP-forming) (CRD1); EC 2.7.8.41
10. CL(14:1(11Z)/18:1(9Z)/18:1(9Z)/20:1(13Z)) => CL(14:1(11Z)/18:1(9Z)/18:1(9Z)/20:1(13Z)) (the change is not specified)
11. CL(14:1(11Z)/18:1(9Z)/18:1(9Z)/20:1(13Z)) => 1-MLCL(0:0/16:0/16:0/16:0); catalyst: lipase Cldp1 (CENPK1137D_3078)
12. 1-MLCL(0:0/16:0/16:0/16:0) => 2-MLCL(16:0/16:0/16:0/0:0)
13. 2-MLCL(16:0/16:0/16:0/0:0) => 2-MLCL(16:0/16:0/16:0/0:0) (the change is not specified)
14. 2-MLCL(16:0/16:0/16:0/0:0) => CL(14:1(11Z)/18:1(9Z)/18:1(9Z)/20:1(13Z)); catalyst: transacylase Taz1p (CENPK1137D_1833)

## Proteins
Glycerol-3-phosphate O-acyltransferase 2 (GPT2, P36148); Glycerol-3-phosphate O-acyltransferase 1 (SCT1, P32784); acyl-CoA:lyso-phospholipid acyltransferase (ALE1, Q08548); Probable 1-acyl-sn-glycerol-3-phosphate acyltransferase (SLC1, P33333); Lipase 4 (TGL4, P36165); Lysophosphatidic acid:oleoyl-CoA acyltransferase 1 (LOA1, Q06508); Lipase 5 (TGL5, Q12043); CDP-diacylglycerol--glycerol-3-phosphate 3-phosphatidyltransferase (PGS1, P25578); Phosphatidate cytidylyltransferase, mitochondrial (TAM41, P53230); Phosphatidylglycerophosphatase GEP4, mitochondrial (GEP4, P38812); Protein UPS1, mitochondrial (UPS1, Q05776); Mitochondrial distribution and morphology protein 34 (MDM34, P53083); Phosphatidate cytidylyltransferase (CDS1, P38221); Mitochondrial distribution and morphology protein 35 (MDM35, O60200); Maintenance of mitochondrial morphology protein 1 (MMM1, P41800); Mitochondrial distribution and morphology protein 10 (MDM10, P18409); Mitochondrial distribution and morphology protein 12 (MDM12, Q92328); Cardiolipin synthase (CMP-forming) (CRD1, Q07560); lipase Cldp1 (CENPK1137D_3078, N1P9W4); transacylase Taz1p (CENPK1137D_1833, N1NWI7)

## Metabolites
(2E)-Hexadecenoyl-CoA; 1-MLCL(0:0/16:0/16:0/16:0); 1-palmitoylglycerol 3-phosphate; 2-MLCL(16:0/16:0/16:0/0:0); CDP-DG(14:1(11Z)/18:1(9Z)); CDP-DG(18:1(9Z)/20:1(13Z)); CL(14:1(11Z)/18:1(9Z)/18:1(9Z)/20:1(13Z)); Coenzyme A; Cytidine monophosphate; Cytidine triphosphate; Glycerol 3-phosphate; Glycerone phosphate; Hydrogen Ion; NADP; NADPH; PA(14:1(11Z)/18:1(9Z)); PG(14:1(11Z)/18:1(9Z)); PGP(14:1(11Z)/18:1(9Z)); Palmityl-CoA; Phosphate; Pyrophosphate; Water

Pathway: Cardiolipin Biosynthesis CL(14:1(11Z)/18:1(9Z)/18:1(9Z)/20:1(13Z)) (SMP0009454, PW010312)